One subsystem of Path2Models BMID000000142513, a genome-scale metabolic model of Acinetobacter baumannii MDR-TJ: 22 reactions and 32 genes.
The model assigns no subsystems; reactions are grouped by the KEGG pathway of their KEGG reaction, so a group may be only a fragment of its pathway. Arrows are two-way because the pipeline did not curate directions.

1. isocitrate hydro-lyase (cis-aconitate-forming), EC 4.2.1.3
   H2O + cis-aconitate(3-) <-> isocitrate(3-)  (intracellular)
   Genes: ABTJ_01414 or ABTJ_03223 or ABTJ_03734
   KEGG R01900

2. isocitrate glyoxylate-lyase (succinate-forming), EC 4.1.3.1
   isocitrate(3-) <-> succinate(2-) + glyoxylate  (intracellular)
   Genes: ABTJ_02803
   KEGG R00479

3. acetyl-CoA:glyoxylate C-acetyltransferase (thioester-hydrolysing, carboxymethyl-forming), EC 2.3.3.9, 4.1.3.2
   H2O + acetyl-CoA(4-) + glyoxylate <-> H(+) + CoA + (S)-malate  (intracellular)
   Genes: ABTJ_02080
   KEGG R00472

4. (S)-malate:NAD+ oxidoreductase, EC 1.1.1.299, 1.1.1.37, 1.1.1.38
   H(+) + NADH(2-) + oxaloacetate <-> NAD(+) + (S)-malate  (intracellular)
   Genes: ABTJ_00472
   KEGG R00342

5. (R)-Glycerate:NAD+ oxidoreductase, EC 1.1.1.-, 1.1.1.60
   H(+) + NADH(2-) + 2-hydroxy-3-oxopropanoate <-> D-glycerate + NAD(+)  (intracellular)
   Genes: ABTJ_01826
   KEGG R01745

6. ATP:(R)-glycerate 3-phosphotransferase, EC 2.7.1.31
   H(+) + 3-phospho-D-glycerate + ADP <-> D-glycerate + ATP  (intracellular)
   Genes: ABTJ_00829
   KEGG R01514

7. (R)-Glycerate:NADP+ oxidoreductase, EC 1.1.1.60
   H(+) + 2-hydroxy-3-oxopropanoate + NADPH <-> D-glycerate + NADP(+)  (intracellular)
   Genes: ABTJ_01826
   KEGG R01747

8. meso-tartrate:NAD+ oxidoreductase, EC 1.1.1.93, 1.3.1.7
   H(+) + NADH(2-) + 2-hydroxy-3-oxosuccinate(2-) <-> (2R,3S)-tartrate + NAD(+)  (intracellular)
   Genes: ABTJ_02962
   KEGG R02544, R02545

9. R06180, EC 1.1.1.93
   H(+) + NADH(2-) + 2-hydroxy-3-oxosuccinate(2-) <-> NAD(+) + L-tartrate  (intracellular)
   Genes: ABTJ_02962
   KEGG R06180

10. glycine synthase, EC 1.4.4.2, 1.8.1.4, 2.1.2.10
   glycine + (6S)-5,6,7,8-tetrahydrofolate + NAD(+) <-> NADH(2-) + CO(2) + NH4(+) + (6R)-5,10-methylenetetrahydrofolate  (intracellular)
   Genes: ABTJ_02130
   KEGG R01221

11. 5,10-Methylenetetrahydrofolate:glycine hydroxymethyltransferase, EC 2.1.2.1
   (6R)-5,10-methylenetetrahydrofolate + H2O + glycine <-> L-serine + (6S)-5,6,7,8-tetrahydrofolate  (intracellular)
   Genes: ABTJ_01211
   KEGG R00945

12. L-Serine:glyoxylate aminotransferase, EC 2.6.1.45
   L-serine + glyoxylate <-> glycine + 3-hydroxypyruvate  (intracellular)
   Genes: ABTJ_01211
   KEGG R00588

13. hydroxypyruvate aldose-ketose-isomerase, EC 5.3.1.22
   3-hydroxypyruvate <-> 2-hydroxy-3-oxopropanoate  (intracellular)
   Genes: ABTJ_03209
   KEGG R01394

14. 10-Formyltetrahydrofolate amidohydrolase, EC 3.5.1.10
   H2O + 10-formyltetrahydrofolate(2-) <-> H(+) + formate + (6S)-5,6,7,8-tetrahydrofolate  (intracellular)
   Genes: ABTJ_03323
   KEGG R00944

15. L-Glutamate:ammonia ligase (ADP-forming), EC 6.3.1.2
   H(+) + L-glutamine zwitterion + ADP + phosphate <-> NH4(+) + ATP + L-glutamate  (intracellular)
   Genes: ABTJ_01164 or ABTJ_02205 or ABTJ_02849
   KEGG R00253

16. 4-hydroxy-2-oxoglutarate glyoxylate-lyase (pyruvate-forming), EC 4.1.1.3, 4.1.2.14, 4.1.3.16
   pyruvate + glyoxylate <-> 4-hydroxy-2-oxoglutarate(2-)  (intracellular)
   Genes: ABTJ_03289
   KEGG R00470

17. citrate hydro-lyase (cis-aconitate-forming), EC 4.2.1.3, 4.2.1.4
   H2O + cis-aconitate(3-) <-> citrate  (intracellular)
   Genes: ABTJ_01414 or ABTJ_03223 or ABTJ_03734
   KEGG R01325

18. acetyl-CoA:oxaloacetate C-acetyltransferase (thioester-hydrolysing), EC 2.3.3.1, 2.3.3.3, 4.1.3.7
   H2O + acetyl-CoA(4-) + oxaloacetate <-> H(+) + CoA + citrate  (intracellular)
   Genes: ABTJ_00751
   KEGG R00351

19. Acetyl-CoA:acetyl-CoA C-acetyltransferase, EC 2.3.1.16, 2.3.1.9
   CoA + acetoacetyl-CoA(4-) <-> 2 acetyl-CoA(4-)  (intracellular)
   Genes: ABTJ_00605 or ABTJ_00614 or ABTJ_01487 or ABTJ_01941 or ABTJ_02320
   KEGG R00238

20. 2-Phosphoglycolate phosphohydrolase, EC 3.1.3.18
   H2O + 2-phosphonatoglycolate(3-) <-> glycolate + phosphate  (intracellular)
   Genes: ABTJ_00083 or ABTJ_02991 or ABTJ_03373 or ABTJ_03502 or ABTJ_03779
   KEGG R01334

21. D-Ribulose 1,5-bisphosphate oxygenase, EC 4.1.1.-, 4.1.1.39
   2 H(+) + 3-phospho-D-glycerate + 2-phosphonatoglycolate(3-) <-> D-ribulose 1,5-bisphosphate(4-) + dioxygen  (intracellular)
   Genes: ABTJ_01929
   KEGG R03140

22. hydrogen-peroxide:hydrogen-peroxide oxidoreductase, EC 1.11.1.21, 1.11.1.6
   2 H2O + dioxygen <-> 2 hydrogen peroxide  (intracellular)
   Genes: ABTJ_01774 or ABTJ_02285 or ABTJ_02352
   KEGG R00009

Subsystem: Glyoxylate and dicarboxylate metabolism